Others in Klebsiella pneumoniae subsp pneumoniae KPNIH21
Subsystem of AGORA2 Klebsiella pneumoniae subsp pneumoniae KPNIH21, a genome-scale metabolic model of Klebsiella pneumoniae subsp pneumoniae KPNIH21, version 2.01. It holds 5 reactions and 11 genes.
Reactions are grouped by the subsystem they have in other AGORA2 strains.

1. 2,3-dihydroxybenzoate adenylate synthase, EC 2.7.7.58
   2,3-Dihydroxybenzoate + ATP + proton => (2,3-Dihydroxybenzoyl)adenylate + Diphosphate  (cytoplasm)
   Genes: KPNIH21_RS26695

2. Malonate decarboxylase, EC 4.1.1.89
   Malonate + proton => Acetate + Carbon dioxide  (cytoplasm)
   Genes: KPNIH21_RS05600 and (WP_002888347.1 or WP_004152239.1) and KPNIH21_RS05595 and KPNIH21_RS05605 and unknown genes and KPNIH21_RS05585

3. NADPH protein-disulfide oxidoreductase
   Nicotinamide adenine dinucleotide phosphate + Protein dithiol <=> proton + Nicotinamide adenine dinucleotide phosphate - reduced + Protein disulfide  (cytoplasm)
   Genes: KPNIH21_RS03145

4. triphosphoribosyl-dephospho-CoA synthase
   ATP + Dephospho-CoA + proton <=> Adenine + 2-(5-triphosphoribosyl)-3-dephospho-CoA  (cytoplasm)
   Genes: WP_002913827.1 or KPNIH21_RS14280

5. Peptide-methionine thioredoxin-disulfide S-oxidoreductase
   Water + Peptide-L-methionine + Oxidized thioredoxin <=> Peptide-L-methionine (R)-S-oxide + Reduced thioredoxin  (cytoplasm)
   Genes: KPNIH21_RS03855

Genes: KPNIH21_RS26695, KPNIH21_RS05600, WP_002888347.1, WP_004152239.1, KPNIH21_RS05595, KPNIH21_RS05605, KPNIH21_RS05585, KPNIH21_RS03145, WP_002913827.1, KPNIH21_RS14280, KPNIH21_RS03855